Fatty acid activation in Streptomyces coelicolor A3(2)
Subsystem of modelS_change_2_remove_GLUN_reaction_120917 (tjasakumelj/gem_sco), a genome-scale metabolic model of Streptomyces coelicolor A3(2). It holds 5 reactions and 12 genes.
The model file names no subsystems; reactions are grouped by the subsystem or pathway that their identifiers have in BiGG, VMH, KEGG or MetaCyc, so a group may be only a fragment of its pathway.

1. fatty-acid-CoA ligase (hexadecanoate), EC 6.2.1.3
   Coenzyme A + ATP + Hexadecanoate (n-C16:0) -> AMP + Diphosphate + Palmitoyl-CoA (n-C16:0CoA)  (cytoplasm)
   Genes: SCO6196 or SCO6195 or SCO2131 or SCO2444 or SCO2561 or SCO2720 or SCO3436 or SCO4006 or SCO5983 or SCO6552 or SCO6968 or SCO7244

2. fatty-acid-CoA ligase (hexadecenoate)
   Coenzyme A + ATP + Hexadecenoate (n-C16:1) -> AMP + Diphosphate + Hexadecenoyl-CoA (n-C16:1CoA)  (cytoplasm)
   Genes: SCO6196 or SCO6195 or SCO2131 or SCO2444 or SCO2561 or SCO2720 or SCO3436 or SCO4006 or SCO5983 or SCO6552 or SCO6968 or SCO7244

3. fatty-acid-CoA ligase (octadecanoate), EC 6.2.1.3
   Coenzyme A + ATP + octadecanoate (n-C18:0) -> AMP + Diphosphate + Stearoyl-CoA (n-C18:0CoA)  (cytoplasm)
   Genes: SCO6196 or SCO6195 or SCO2131 or SCO2444 or SCO2561 or SCO2720 or SCO3436 or SCO4006 or SCO5983 or SCO6552 or SCO6968 or SCO7244

4. fatty-acid-CoA ligase (octadecenoate)
   Coenzyme A + ATP + octadecenoate (n-C18:1) -> AMP + Diphosphate + Octadecenoyl-CoA (n-C18:1CoA)  (cytoplasm)
   Genes: SCO6196 or SCO6195 or SCO2131 or SCO2444 or SCO2561 or SCO2720 or SCO3436 or SCO4006 or SCO5983 or SCO6552 or SCO6968 or SCO7244

5. fatty-acid-CoA ligase (octanoate), EC 6.2.1.3
   Coenzyme A + ATP + octanoate (n-C8:0) -> AMP + Diphosphate + Octanoyl-CoA (n-C8:0CoA)  (cytoplasm)
   Genes: SCO6196 or SCO6195 or SCO2131 or SCO2444 or SCO2561 or SCO2720 or SCO3436 or SCO4006 or SCO5983 or SCO6552 or SCO6968 or SCO7244

Genes: SCO6196, SCO6195, SCO2131, SCO2444, SCO2561, SCO2720, SCO3436, SCO4006, SCO5983, SCO6552, SCO6968, SCO7244